Lactobacillus fermentum ATCC 14931 (Tjmoutinho/Lactobacillus): Exchange and demand reactions
Organism: Limosilactobacillus fermentum ATCC 14931
78 reactions.

Boundary reactions, extracellular, both ways: H+; L-methionine R-oxide; Pb; Glycine; Salicin; Cd2+; GLUM; D-Fructose; H2O; L-Glutamate; Na+; Cu2+; Glycerol-3-phosphate; D-Mannitol; GLCN; NH3; L-Arginine; Ornithine; Ni2+; Fe2+; Maltose; Nicotinamide ribonucleotide; Glycerol; Phosphate; L-Methionine; Zn2+; D-Glucose; Sucrose; Dulcose; D-Serine; L-Serine; D-Methionine; N-Acetyl-D-glucosamine; Ursin; XAN; Riboflavin; Sorbitol; D-Alanine; Galactose; Mg; L-Malate; D-Mannose; L-Lysine; fe3; Mn2+; Co2+; L-Methionine S-oxide; 2-Oxoglutarate; Hg2+; TRHL; HYXN; BIOT; O2; Uracil; L-Glutamine; K+; Thiamin; CELB; CO2; Cl-; Sulfate; Ala-Leu; L-Tryptophan; Folate; CoA; 4-Hydroxybenzoate; L-Isoleucine; Oxidized glutathione; ocdca; Heme; L-Tyrosine; Spermidine; Menaquinone 7; L-Valine; L-Phenylalanine; H2S2O3; Ca2+.
Boundary reactions, cytosol, both ways: Biomass.